One subsystem of AGORA2 Salmonella enterica subsp enterica serovar Enteritidis str 648900 1 16, a genome-scale metabolic model of Salmonella enterica subsp enterica serovar Enteritidis str 648900 1 16, version 2.01: 28 reactions and 59 genes.

- 2-(alpha-D-Mannosyl)-3-phosphoglycerate + H2O <-> H+ + 2(alpha-D-Mannosyl)-D-glycerate + phosphate in the cytosol. alpha-D-mannosyl-3-phosphoglycerate phosphohydrolase, encoded by WP_001676813.1.
- ATP + Erythritol <-> ADP + D-Erythritol 4-phosphate in the cytosol. ATP:erythritol 4-phosphotransferase, encoded by WP_000136809.1 or SEEE0116_RS40915.
- beta-D-fructofuranose 2,6-bisphosphate(4-) + H2O -> D-Fructose 6-phosphate + phosphate in the cytosol. Fructose-2, 6-Bisphosphate 2-Phosphatase (EC 3.1.3.46), encoded by SEEE0116_RS31570 or SEEE0116_RS37465 or SEEE0116_RS40825 or SEEE0116_RS47765.
- ADP + D-Fructose 6-phosphate <-> AMP + D-Fructose 1,6-bisphosphate + H+ in the cytosol. ADP:D-fructose-6-phosphate 1-phosphotransferase, encoded by SEEE0116_RS38175 or WP_000844728.1 or SEEE0116_RS40390 or WP_000350272.1 or WP_001520529.1.
- D-Mannitol 1-phosphate + NAD+ <-> D-Fructose 6-phosphate + H+ + NADH in the cytosol. mannitol-1-phosphate 5-dehydrogenase (EC 1.1.1.17), encoded by (SEEE0116_RS42580 or WP_016699080.1) or (WP_016699080.1 or SEEE0116_RS42580).
- D-Mannose 6-phosphate <-> D-Fructose 6-phosphate in the cytosol. Mannose-6-Phosphate Isomerase (EC 5.3.1.8), encoded by SEEE0116_RS27170 or SEEE0116_RS27280 or SEEE0116_RS40985 or SEEE0116_RS34480 or WP_001170622.1.
- NAD+ + D-Sorbitol 6-phosphate <-> D-Fructose 6-phosphate + H+ + NADH in the cytosol. sorbitol-6-phosphate dehydrogenase (EC 1.1.1.140), encoded by SEEE0116_RS32500 or SEEE0116_RS32500.
- L-fucose <-> L-fuculose in the cytosol. L-fucose isomerase (EC 5.3.1.25), encoded by SEEE0116_RS44950 or WP_000724134.1.
- ATP + L-fuculose -> ADP + L-Fuculose 1-phosphate + H+ in the cytosol. L-fuculokinase (EC 2.7.1.51), encoded by WP_000806786.1 or SEEE0116_RS44955.
- L-Fuculose 1-phosphate <-> Dihydroxyacetone phosphate + (S)-lactaldehyde in the cytosol. L-fuculose 1-phosphate aldolase (EC 4.1.2.17), encoded by SEEE0116_RS44940 or SEEE0116_RS46305.
- D-Fructose 1-phosphate <-> Dihydroxyacetone phosphate + D-Glyceraldehyde in the cytosol. D-Fructose 1-Phosphate D-Glyceraldehyde-3-Phosphate-Lyase (EC 4.1.2.13), encoded by SEEE0116_RS45415.
- L-Rhamnulose 1-phosphate <-> Dihydroxyacetone phosphate + (S)-lactaldehyde in the cytosol. Rhamnulose-1-phosphate aldolase (EC 4.1.2.19), encoded by WP_001179690.1 or SEEE0116_RS41115.
- ATP + D-Glyceraldehyde -> ADP + Glyceraldehyde 3-phosphate + H+ in the cytosol. Triokinase (EC 2.7.1.28), encoded by WP_000706327.1 or SEEE0116_RS31865 or SEEE0116_RS44730 or WP_000706370.1 or SEEE0116_RS35375 or WP_000706485.1.
- ATP + L-fucose -> ADP + L-Fucose 1-phosphate + H+ in the cytosol. Fucokinase (EC 2.7.1.52), encoded by SEEE0116_RS37950 or WP_000091249.1.
- GDP + H+ + D-Mannose 1-phosphate -> GDP-alpha-D-mannose(2-) + phosphate in the cytosol. Mannose-1-Phosphate Guanylyltransferase (GDP) (EC 2.7.7.22), encoded by (SEEE0116_RS27170 or SEEE0116_RS27280) or (SEEE0116_RS27280 or SEEE0116_RS27170).
- GDP-alpha-D-mannose(2-) -> GDP-4-dehydro-6-deoxy-alpha-D-mannose(2-) + H2O in the cytosol. GDP-D-Mannose Dehydratase (EC 4.2.1.47), encoded by WP_000048160.1 or SEEE0116_RS27300.
- GDP-4-dehydro-6-deoxy-alpha-D-mannose(2-) + H+ + NADPH -> GDP-L-fucose(2-) + NADP+ in the cytosol. GDP-L-Fucose Synthase (EC 1.1.1.271), encoded by SEEE0116_RS27295.
- H2O + mannotriose (beta-1,4) <-> D-Galactose + Melibiose in the cytosol. Alpha-galactosidase (EC 3.2.1.22), encoded by SEEE0116_RS35930.
- D-Mannitol + NAD+ <-> H+ + D-Mannose + NADH in the cytosol. mannitol:NAD+ 1-oxidoreductase, encoded by WP_000965537.1.
- ATP + D-Mannose -> ADP + H+ + D-Mannose 6-phosphate in the cytosol. Hexokinase (D-Mannose:ATP) (EC 2.7.1.1, 2.7.1.7), no gene assigned.
- D-Mannose 1-phosphate <-> D-Mannose 6-phosphate in the cytosol. Phosphomannomutase (EC 5.4.2.8), encoded by WP_001103643.1 or SEEE0116_RS27275 or SEEE0116_RS27165.
- L-Rhamnose <-> L-Rhamnulose in the cytosol. L-rhamnose isomerase (EC 5.3.1.14), encoded by (WP_000211478.1 or SEEE0116_RS41110) or (WP_000211478.1 or SEEE0116_RS41110).
- ATP + L-Rhamnulose -> ADP + H+ + L-Rhamnulose 1-phosphate in the cytosol. rhamnulokinase (EC 2.7.1.5), encoded by WP_000143967.1 or SEEE0116_RS41105.
- NAD+ + D-glucitol -> D-Fructose + H+ + NADH in the cytosol. D-Sorbitol Dehydrogenase (D-Fructose Producing) (EC 1.1.1.14, 1.1.1.15), no gene assigned.
- ATP + D-Fructose -> ADP + D-Fructose 6-phosphate + H+ in the cytosol. Hexokinase (D-Fructose:ATP) (EC 2.7.1.1, 2.7.1.4), encoded by SEEE0116_RS41005 or WP_001219273.1.
- ATP + D-Fructose -> ADP + D-Fructose 1-phosphate + H+ in the cytosol. Ketohexokinase (EC 2.7.1.3), encoded by SEEE0116_RS31785.
- D-glucose <-> D-Fructose in the cytosol. xylose isomerase (EC 5.3.1.5), encoded by (SEEE0116_RS42460 or WP_001149563.1) or (WP_000790036.1 or SEEE0116_RS35555).
- H2O + NAD+ + Salicylaldehyde <-> 2 H+ + NADH + Salicylic acid, o-Hydroxybenzoic acid in the cytosol. salicylaldehyde:NAD+ oxidoreductase, encoded by WP_001289141.1 or WP_000799940.1 or SEEE0116_RS41845.

Subsystem: Fructose and mannose metabolism